One subsystem of EMBL GEMs Serratia liquefaciens ATCC 27592, a genome-scale metabolic model of Serratia liquefaciens ATCC 27592: 32 reactions and 34 genes.
The model file names no subsystems; reactions are grouped by the subsystem or pathway that their identifiers have in BiGG, VMH, KEGG or MetaCyc, so a group may be only a fragment of its pathway.

1. D-alanine-D-alanine dipeptidase, EC 3.4.13.22
   D-Alanyl-D-alanine + H2O → 2 D-Alanine  (cytosol)
   Genes: ddpX [WP_020826823_1]

2. Murein D,D-endopeptidase (murein3px4p) (periplasm)
   H2O + Two disacharide linked murein units, tripeptide crosslinked tetrapeptide (A2pm->D-ala) (middle of chain) → Two linked disacharide tetrapeptide and tripeptide murein units (uncrosslinked, middle of chain)  (periplasm)
   Genes: dacB [WP_020824946_1] or pbpG [WP_020825758_1] or mepA [WP_020827909_1]

3. Murein lytic transglycosylase (murein4p3p) (periplasm)
   Two linked disacharide tetrapeptide and tripeptide murein units (uncrosslinked, middle of chain) → N-Acetyl-D-glucosamine(anhydrous)N-Acetylmuramyl-tripeptide + N-Acetyl-D-glucosamine(anhydrous)N-Acetylmuramyl-tetrapeptide  (periplasm)
   Genes: sltY [WP_020825131_1] or M495_RS08820 [WP_020826294_1] or M495_RS10220 [WP_020826571_1] or mltA [WP_020828385_1] or mltC [WP_020828615_1] or WP_041414244.1 or mltB [WP_041414798_1] or mltF [WP_041415604_1]

4. N-Acetyl-D-glucosamine(anhydrous)N-Acetylmuramyl-tripeptide amidase (periplasm)
   N-Acetyl-D-glucosamine(anhydrous)N-Acetylmuramyl-tripeptide + H2O → L-alanine-D-glutamate-meso-2,6-diaminoheptanedioate + N-Acetyl-D-glucosamine(anhydrous)N-Acetylmuramic acid  (periplasm)
   Genes: amiB [WP_020824903_1] or amiA [WP_020828006_1] or amiC [WP_041414899_1]

5. Tripeptide (LalaDgluMdap) transport via ABC system (periplasm)
   ATP [cytosol] + H2O [cytosol] + L-alanine-D-glutamate-meso-2,6-diaminoheptanedioate [periplasm] → L-alanine-D-glutamate-meso-2,6-diaminoheptanedioate [cytosol] + ADP [cytosol] + H+ [cytosol] + Phosphate [cytosol]
   Genes: oppF [WP_020827182_1] and oppD [WP_020827183_1] and oppC [WP_020827184_1] and oppB [WP_020827185_1] and M495_RS12795 [WP_041414588_1]

6. L-alanyl-gamma-D-glutamyl-meso-diaminopimelate hydrolase
   L-alanine-D-glutamate-meso-2,6-diaminoheptanedioate + H2O → Meso-2,6-Diaminoheptanedioate + L-alanine-D-glutamate  (cytosol)
   Genes: mpaA [WP_020827091_1]

7. L-alanyl-gamma-glutamate epimerase, EC 5.1.1.20
   L-alanine-D-glutamate ⇌ L-alanine-L-glutamate  (cytosol)
   Genes: ycjG [WP_041414590_1]

8. L-alanyl-gamma-L-glutamate peptidase, EC 3.4.13.18
   L-alanine-L-glutamate + H2O → L-Alanine + L-Glutamate  (cytosol)
   Genes: pepD [WP_020825375_1]

9. UDP-N-acetylmuramate:L-alanyl-gamma-D-glutamyl-meso-diaminopimelate ligase
   L-alanine-D-glutamate-meso-2,6-diaminoheptanedioate + ATP + UDP-N-acetylmuramate → ADP + H+ + Phosphate + UDP-N-acetylmuramoyl-L-alanyl-D-gamma-glutamyl-meso-2,6-diaminopimelate  (cytosol)
   Genes: mpl [WP_020824934_1]

10. GlcNAc-anhMurNAc transport in via proton symport (periplasm)
   N-Acetyl-D-glucosamine(anhydrous)N-Acetylmuramic acid [periplasm] + H+ [periplasm] → N-Acetyl-D-glucosamine(anhydrous)N-Acetylmuramic acid [cytosol] + H+ [cytosol]
   Genes: ampG [WP_020825489_1]

11. N-Acetyl-D-glucosamine(anhydrous)N-Acetylmuramyl beta -1,4-N-acetylglucosaminidase
   N-Acetyl-D-glucosamine(anhydrous)N-Acetylmuramic acid + H2O → N-Acetyl-D-glucosamine + 1,6-anhydrous-N-Acetylmuramate  (cytosol)
   Genes: nagZ [WP_020826359_1]

12. N-acetylglucosamine kinase, EC 2.7.1.59
   N-Acetyl-D-glucosamine + ATP → N-Acetyl-D-glucosamine 6-phosphate + ADP + H+  (cytosol)
   Genes: nagK [WP_020826460_1]

13. 1,6-anhydrous-N-Acetylmuramate kinase
   1,6-anhydrous-N-Acetylmuramate + ATP + H2O → N-acetylmuramate 6-phosphate + ADP + H+  (cytosol)
   Genes: anmK [WP_020826691_1]

14. GlcNAc-anhMurNAc tripeptide transport in via proton symport (periplasm)
   N-Acetyl-D-glucosamine(anhydrous)N-Acetylmuramyl-tripeptide [periplasm] + H+ [periplasm] → N-Acetyl-D-glucosamine(anhydrous)N-Acetylmuramyl-tripeptide [cytosol] + H+ [cytosol]
   Genes: ampG [WP_020825489_1]

15. N-Acetyl-D-glucosamine(anhydrous)N-Acetylmuramyl-tripeptide amidase
   N-Acetyl-D-glucosamine(anhydrous)N-Acetylmuramyl-tripeptide + H2O → L-alanine-D-glutamate-meso-2,6-diaminoheptanedioate + N-Acetyl-D-glucosamine(anhydrous)N-Acetylmuramic acid  (cytosol)
   Genes: ampD [WP_020825227_1]

16. N-Acetyl-D-glucosamine(anhydrous)N-Acetylmuramyl-tripeptide beta -1,4-N-acetylglucosaminidase
   N-Acetyl-D-glucosamine(anhydrous)N-Acetylmuramyl-tripeptide + H2O → N-Acetyl-D-glucosamine + 1,6-anhydrous-N-Acetylmuramyl-tripeptide  (cytosol)
   Genes: nagZ [WP_020826359_1]

17. Anhydrous-N-Acetylmuramyl-tripeptide amidase
   1,6-anhydrous-N-Acetylmuramyl-tripeptide + H2O → L-alanine-D-glutamate-meso-2,6-diaminoheptanedioate + 1,6-anhydrous-N-Acetylmuramate  (cytosol)
   Genes: ampD [WP_020825227_1]

18. N-Acetyl-D-glucosamine(anhydrous)N-Acetylmuramyl-tetrapeptide amidase (periplasm)
   N-Acetyl-D-glucosamine(anhydrous)N-Acetylmuramyl-tetrapeptide + H2O → L-alanine-D-glutamate-meso-2,6-diaminoheptanedioate-D-alanine + N-Acetyl-D-glucosamine(anhydrous)N-Acetylmuramic acid  (periplasm)
   Genes: amiB [WP_020824903_1] or amiA [WP_020828006_1] or amiC [WP_041414899_1]

19. Tetrapeptide (LalaDgluMdapDala) transport via ABC system (periplasm)
   ATP [cytosol] + H2O [cytosol] + L-alanine-D-glutamate-meso-2,6-diaminoheptanedioate-D-alanine [periplasm] → L-alanine-D-glutamate-meso-2,6-diaminoheptanedioate-D-alanine [cytosol] + ADP [cytosol] + H+ [cytosol] + Phosphate [cytosol]
   Genes: oppF [WP_020827182_1] and oppD [WP_020827183_1] and oppC [WP_020827184_1] and oppB [WP_020827185_1] and oppA [WP_020827186_1]

20. UDP-N-acetylmuramate:L-alanyl-gamma-D-glutamyl-meso-diaminopimelate-D-alanine ligase
   L-alanine-D-glutamate-meso-2,6-diaminoheptanedioate-D-alanine + ATP + UDP-N-acetylmuramate → ADP + H+ + Phosphate + UDP-N-acetylmuramoyl-L-alanyl-D-gamma-glutamyl-meso-2,6-diaminopimelate-D-alanine  (cytosol)
   Genes: mpl [WP_020824934_1]

21. UDP-N-acetylmuramoyl-L-alanyl-D-gamma-glutamyl-meso-2,6-diaminopimelate-D-alanine L,D-carboxypeptidase
   H2O + UDP-N-acetylmuramoyl-L-alanyl-D-gamma-glutamyl-meso-2,6-diaminopimelate-D-alanine → D-Alanine + UDP-N-acetylmuramoyl-L-alanyl-D-gamma-glutamyl-meso-2,6-diaminopimelate  (cytosol)

22. GlcNAc-anhMurNAc tetrapeptide transport in via proton symport (periplasm)
   N-Acetyl-D-glucosamine(anhydrous)N-Acetylmuramyl-tetrapeptide [periplasm] + H+ [periplasm] → N-Acetyl-D-glucosamine(anhydrous)N-Acetylmuramyl-tetrapeptide [cytosol] + H+ [cytosol]
   Genes: ampG [WP_020825489_1]

23. N-Acetyl-D-glucosamine(anhydrous)N-Acetylmuramyl-tetrapeptide amidase
   N-Acetyl-D-glucosamine(anhydrous)N-Acetylmuramyl-tetrapeptide + H2O → L-alanine-D-glutamate-meso-2,6-diaminoheptanedioate-D-alanine + N-Acetyl-D-glucosamine(anhydrous)N-Acetylmuramic acid  (cytosol)
   Genes: ampD [WP_020825227_1]

24. N-Acetyl-D-glucosamine(anhydrous)N-Acetylmuramyl-tetrapeptide beta -1,4-N-acetylglucosaminidase
   N-Acetyl-D-glucosamine(anhydrous)N-Acetylmuramyl-tetrapeptide + H2O → N-Acetyl-D-glucosamine + 1,6-anhydrous-N-Acetylmuramyl-tetrapeptide  (cytosol)
   Genes: nagZ [WP_020826359_1]

25. Anhydrous-N-Acetylmuramyl-tetrapeptide amidase
   1,6-anhydrous-N-Acetylmuramyl-tetrapeptide + H2O → L-alanine-D-glutamate-meso-2,6-diaminoheptanedioate-D-alanine + 1,6-anhydrous-N-Acetylmuramate  (cytosol)
   Genes: ampD [WP_020825227_1]

26. Murein D,D-endopeptidase (murein5px4p) (periplasm)
   H2O + Two disacharide linked murein units, pentapeptide crosslinked tetrapeptide (A2pm->D-ala) (middle of chain) → Two linked disacharide pentapeptide and tetrapeptide murein units (uncrosslinked, middle of chain)  (periplasm)
   Genes: dacB [WP_020824946_1] or pbpG [WP_020825758_1] or mepA [WP_020827909_1]

27. Murein D,D-endopeptidase (murein4px4px4p) (periplasm)
   H2O + Three disacharide linked murein units (tetrapeptide crosslinked tetrapeptide (A2pm->D-ala) & tetrapeptide corsslinked tetrapeptide (A2pm->D-ala)) (middle of chain) → Three disacharide linked murein units (tetrapeptide crosslinked tetrapeptide (A2pm->D-ala), one uncrosslinked tetrapaptide) (middle of chain)  (periplasm)
   Genes: dacB [WP_020824946_1] or pbpG [WP_020825758_1] or mepA [WP_020827909_1]

28. Murein lytic transglycosylase (murein4px4p4p) (periplasm)
   Three disacharide linked murein units (tetrapeptide crosslinked tetrapeptide (A2pm->D-ala), one uncrosslinked tetrapaptide) (middle of chain) → N-Acetyl-D-glucosamine(anhydrous)N-Acetylmuramyl-tetrapeptide + Two disacharide linked murein units, tetrapeptide corsslinked tetrapeptide (A2pm->D-ala) (middle of chain)  (periplasm)
   Genes: sltY [WP_020825131_1] or M495_RS08820 [WP_020826294_1] or M495_RS10220 [WP_020826571_1] or mltA [WP_020828385_1] or mltC [WP_020828615_1] or WP_041414244.1 or mltB [WP_041414798_1] or mltF [WP_041415604_1]

29. Murein D,D-endopeptidase (murein4px4p) (periplasm)
   H2O + Two disacharide linked murein units, tetrapeptide corsslinked tetrapeptide (A2pm->D-ala) (middle of chain) → Two linked disacharide tetrapeptide murein units (uncrosslinked, middle of chain)  (periplasm)
   Genes: dacB [WP_020824946_1] or pbpG [WP_020825758_1] or mepA [WP_020827909_1]

30. Murein lytic transglycosylase (murein4p4p) (periplasm)
   Two linked disacharide tetrapeptide murein units (uncrosslinked, middle of chain) → 2 N-Acetyl-D-glucosamine(anhydrous)N-Acetylmuramyl-tetrapeptide  (periplasm)
   Genes: sltY [WP_020825131_1] or M495_RS08820 [WP_020826294_1] or M495_RS10220 [WP_020826571_1] or mltA [WP_020828385_1] or mltC [WP_020828615_1] or WP_041414244.1 or mltB [WP_041414798_1] or mltF [WP_041415604_1]

31. Murein L,D-endopeptidase (murein5px3p) (periplasm)
   H2O + Two disacharide linked murein units, pentapeptide corsslinked tripeptide (A2pm->A2pm) (middle of chain) → Two linked disacharide pentapeptide and tripeptide murein units (uncrosslinked, middle of chain)  (periplasm)
   Genes: sppA [WP_020827206_1] or bepA [WP_020828065_1] or mepM [WP_041414635_1] or envC [WP_041415109_1]

32. Murein lytic transglycosylase (murein3p3p) (periplasm)
   Two linked disacharide tripeptide murein units (uncrosslinked, middle of chain) → 2 N-Acetyl-D-glucosamine(anhydrous)N-Acetylmuramyl-tripeptide  (periplasm)
   Genes: sltY [WP_020825131_1] or M495_RS08820 [WP_020826294_1] or M495_RS10220 [WP_020826571_1] or mltA [WP_020828385_1] or mltC [WP_020828615_1] or WP_041414244.1 or mltB [WP_041414798_1] or mltF [WP_041415604_1]

Genes: oppF, oppD, oppC, oppB, M495_RS12795, oppA, nagK, ampD, amiB, amiA, amiC, nagZ, ampG, ddpX, ycjG, anmK, mpaA, pepD, dacB, pbpG, mepA, sppA, bepA, mepM, envC, sltY, M495_RS08820, M495_RS10220, mltA, mltC, WP_041414244.1, mltB, mltF, mpl

Subsystem: Murein Recycling